Porphyrin and chlorophyll metabolism in an organism or community that the file does not name
Subsystem of unknown_taxon_SEED_model (freiburgermsu/CommScores), a genome-scale metabolic model of an organism or community that the file does not name. It holds 40 reactions and 66 genes.
The model file names no subsystems; reactions are grouped by the subsystem or pathway that their identifiers have in BiGG, VMH, KEGG or MetaCyc, so a group may be only a fragment of its pathway.

1. Uroporphyrinogen I carboxy-lyase (rxn03384_c0), EC 4.1.1.37
   4 H+ + UroporphyrinogenI → 4 CO2 + CoproporphyrinogenI  (cytosol)
   Genes: PAr_S19_assembly.RAST.CDS.4139 or PAr_S19_assembly.RAST.CDS.4139_mRNA

2. S-Adenosyl-L-methionine:precorrin-4 C20-methyltransferase (rxn02775_c0), EC 2.1.1.130
   S-Adenosyl-L-methionine + Precorrin 2 ⇌ S-Adenosyl-homocysteine + H+ + Precorrin 3A  (cytosol)
   Genes: PAr_S19_assembly.RAST.CDS.5264 or PAr_S19_assembly.RAST.CDS.5264_mRNA

3. Precorrin 5 <=> Precorrin 6X (rxn03534_c0), EC 2.1.1.152
   H2O + S-Adenosyl-L-methionine + Precorrin 5 ⇌ S-Adenosyl-homocysteine + Acetate + 2 H+ + Precorrin 6A  (cytosol)
   Genes: PAr_S19_assembly.RAST.CDS.5964 or PAr_S19_assembly.RAST.CDS.5964_mRNA

4. S-adenosyl-L-methionine:precorrin-4 C11 methyltransferase (rxn03514_c0), EC 2.1.1.133
   S-Adenosyl-L-methionine + Precorrin 4 ⇌ S-Adenosyl-homocysteine + H+ + Precorrin 5  (cytosol)
   Genes: PAr_S19_assembly.RAST.CDS.4933 or PAr_S19_assembly.RAST.CDS.4933_mRNA

5. S adenosyl L methionine cobalt precorrin 5B C1 methyltransferase (rxn07587_c0), EC 2.1.1.195
   S-Adenosyl-L-methionine + Cobalt-precorrin 5B ⇌ S-Adenosyl-homocysteine + H+ + Cobalt-precorrin 6  (cytosol)
   Genes: PAr_S19_assembly.RAST.CDS.5260

6. S-Adenosyl-L-methionine:precorrin-3B C17-methyltransferase (rxn03513_c0), EC 2.1.1.131
   S-Adenosyl-L-methionine + Precorrin 3B ⇌ S-Adenosyl-homocysteine + 2 H+ + Precorrin 4  (cytosol)
   Genes: PAr_S19_assembly.RAST.CDS.5265

7. precorrin-6Y:NADP+ oxidoreductase (rxn03492_c0), EC 1.3.1.54
   NADP + Precorrin 6B ⇌ NADPH + H+ + Precorrin 6A  (cytosol)
   Genes: PAr_S19_assembly.RAST.CDS.5259 or PAr_S19_assembly.RAST.CDS.5259_mRNA

8. precorrin-3A,NADH:oxygen oxidoreductase (20-hydroxylating) (rxn03532_c0), EC 1.14.13.83
   NADH + O2 + 2 H+ + Precorrin 3A → H2O + NAD + Precorrin 3B  (cytosol)
   Genes: PAr_S19_assembly.RAST.CDS.5262

9. 5 aminolevulinate hydro lyase adding 5 aminolevulinate and cyclizing porphobilinogen forming (rxn00029_c0), EC 4.2.1.24
   2 5-Aminolevulinate → 2 H2O + H+ + Porphobilinogen  (cytosol)
   Genes: PAr_S19_assembly.RAST.CDS.1401 or PAr_S19_assembly.RAST.CDS.1401_mRNA or PAr_S19_assembly.RAST.CDS.4666 or PAr_S19_assembly.RAST.CDS.4666_mRNA

10. porphobilinogen 4 2 carboxyethyl 3 carboxymethylpyrrol 2 ylmethyltransferase hydrolysing (rxn00060_c0), EC 2.5.1.61, 4.3.1.8
   H2O + 4 Porphobilinogen → 4 NH3 + Hydroxymethylbilane  (cytosol)
   Genes: PAr_S19_assembly.RAST.CDS.1380 or PAr_S19_assembly.RAST.CDS.1380_mRNA

11. Hydroxymethylbilane hydro-lyase(cyclizing) (rxn02264_c0), EC 4.2.1.75
   Hydroxymethylbilane ⇌ H2O + UroporphyrinogenIII  (cytosol)
   Genes: PAr_S19_assembly.RAST.CDS.1381 or PAr_S19_assembly.RAST.CDS.1381_mRNA

12. Uroporphyrinogen-III carboxy-lyase (rxn02288_c0), EC 4.1.1.37
   4 H+ + UroporphyrinogenIII → 4 CO2 + CoproporphyrinogenIII  (cytosol)
   Genes: PAr_S19_assembly.RAST.CDS.4139 or PAr_S19_assembly.RAST.CDS.4139_mRNA

13. coproporphyrinogen III S adenosyl L methionine oxidoreductasedecarboxylating (rxn04704_c0), EC 1.3.98.3, 1.3.99.22
   2 S-Adenosyl-L-methionine + CoproporphyrinogenIII → 2 CO2 + 2 L-Methionine + ProtoporphyrinogenIX + 2 5'-Deoxyadenosine  (cytosol)
   Genes: PAr_S19_assembly.RAST.CDS.3917 or PAr_S19_assembly.RAST.CDS.3917_mRNA

14. Protoporphyrinogen-IX:oxygen oxidoreductase (rxn02304_c0), EC 1.3.3.4
   3 O2 + 2 ProtoporphyrinogenIX → 6 H2O + 2 Protoporphyrin  (cytosol)
   Genes: unknown gene

15. protoheme ferro lyase protoporphyrin forming (rxn00224_c0), EC 4.99.1.1
   Protoporphyrin + Fe2+ ⇌ Heme + 2 H+  (cytosol)
   Genes: (PAr_S19_assembly.RAST.CDS.6076 or PAr_S19_assembly.RAST.CDS.6076_mRNA) or (PAr_S19_assembly.RAST.CDS.6104 or PAr_S19_assembly.RAST.CDS.6104_mRNA)

16. protoheme IX farnesyltransferase (rxn05120_c0), EC 2.5.1.-
   H2O + Heme + Farnesyldiphosphate → PPi + H+ + hemeO  (cytosol)
   Genes: PAr_S19_assembly.RAST.CDS.1056 or PAr_S19_assembly.RAST.CDS.4543

17. rxn05121 (rxn05121_c0)
   hemeO ⇌ hemeA  (cytosol)
   Genes: PAr_S19_assembly.RAST.CDS.1055 or PAr_S19_assembly.RAST.CDS.1055_mRNA

18. Coproporphyrinogen:oxygen oxidoreductase(decarboxylating) (rxn02303_c0), EC 1.3.3.3
   O2 + 2 H+ + CoproporphyrinogenIII → 2 H2O + 2 CO2 + ProtoporphyrinogenIX  (cytosol)
   Genes: PAr_S19_assembly.RAST.CDS.1108 or PAr_S19_assembly.RAST.CDS.1108_mRNA

19. S-Adenosyl-L-methionine:uroporphyrin-III C-methyltransferase (rxn02774_c0), EC 1.3.1.76
   NAD + Precorrin 2 ⇌ NADH + 2 H+ + Sirohydrochlorin  (cytosol)
   Genes: PAr_S19_assembly.RAST.CDS.4325

20. S-Adenosyl-L-methionine:uroporphyrin-III C-methyltransferase (rxn02056_c0), EC 4.99.1.4
   2 H+ + Siroheme ⇌ Sirohydrochlorin + Fe2+  (cytosol)
   Genes: PAr_S19_assembly.RAST.CDS.4325

21. Fe(II):oxygen oxidoreductase (rxn00056_c0), EC 1.16.3.1
   O2 + 4 H+ + 4 Fe2+ → 2 H2O + 4 fe3  (cytosol)
   Genes: PAr_S19_assembly.RAST.CDS.3978 or PAr_S19_assembly.RAST.CDS.3978_mRNA or PAr_S19_assembly.RAST.CDS.5611 or PAr_S19_assembly.RAST.CDS.5611_mRNA

22. L-threonine-O-3-phosphate carboxy-lyase (rxn04385_c0), EC 4.1.1.81
   H+ + L-Threonine phosphate → CO2 + (R)-1-Aminopropan-2-yl phosphate  (cytosol)
   Genes: PAr_S19_assembly.RAST.CDS.6318 or PAr_S19_assembly.RAST.CDS.6318_mRNA

23. adenosylcobyric acid:(R)-1-aminopropan-2-yl phosphate ligase (rxn04384_c0), EC 6.3.1.10
   ATP + (R)-1-Aminopropan-2-yl phosphate + Adenosylcobyric acid → ADP + Phosphate + H+ + Adenosyl cobinamide phosphate  (cytosol)
   Genes: PAr_S19_assembly.RAST.CDS.6317 or PAr_S19_assembly.RAST.CDS.6317_mRNA

24. Adenosyl cobinamide phosphate guanyltransferase (rxn03537_c0), EC 2.7.7.62
   GTP + Adenosyl cobinamide phosphate → PPi + H+ + Adenosylcobinamide-GDP  (cytosol)
   Genes: PAr_S19_assembly.RAST.CDS.6320

25. Adenosylcobalamin 5'-phosphate synthase (rxn03538_c0), EC 2.7.8.26
   alpha-Ribazole + Adenosylcobinamide-GDP ⇌ H+ + GMP + Calomide  (cytosol)
   Genes: PAr_S19_assembly.RAST.CDS.6323 or PAr_S19_assembly.RAST.CDS.6323_mRNA

26. ATP:cob(I)alamin Co-beta-adenosyltransferase (rxn01084_c0), EC 2.5.1.17
   ATP + Cbl ⇌ Calomide + Triphosphate  (cytosol)
   Genes: PAr_S19_assembly.RAST.CDS.6314 or (PAr_S19_assembly.RAST.CDS.2523 or PAr_S19_assembly.RAST.CDS.2523_mRNA)

27. (S)-4-Amino-5-oxopentanoate 4,5-aminomutase (rxn01629_c0), EC 5.4.3.8
   5-Aminolevulinate ⇌ L-Glutamate1-semialdehyde  (cytosol)
   Genes: PAr_S19_assembly.RAST.CDS.4094 or PAr_S19_assembly.RAST.CDS.4094_mRNA

28. S Adenosyl L methionine 1 precorrin 6Y C5 15 methyltransferase C 12 decarboxylating (rxn03491_c0), EC 2.1.1.132
   2 S-Adenosyl-L-methionine + Precorrin 6B → CO2 + 2 S-Adenosyl-homocysteine + 2 H+ + Precorrin 8  (cytosol)
   Genes: PAr_S19_assembly.RAST.CDS.5261 or PAr_S19_assembly.RAST.CDS.5261_mRNA

29. Precorrin 8X 11,12-methylmutase (rxn03512_c0), EC 5.4.1.2, 5.4.99.61
   3 H+ + Precorrin 8 ⇌ Hydrogenobyrinate  (cytosol)
   Genes: PAr_S19_assembly.RAST.CDS.5263 or PAr_S19_assembly.RAST.CDS.5263_mRNA

30. ATP:cobinamide Cobeta-adenosyltransferase (rxn05029_c0), EC 2.5.1.17
   ATP + H+ + Cobinamide → Triphosphate + Adenosyl cobinamide  (cytosol)
   Genes: PAr_S19_assembly.RAST.CDS.6314 or (PAr_S19_assembly.RAST.CDS.2523 or PAr_S19_assembly.RAST.CDS.2523_mRNA) or PAr_S19_assembly.RAST.CDS.6314

31. Adenosyl cobinamide kinase (rxn03536_c0), EC 2.7.1.156
   ATP + Adenosyl cobinamide → ADP + H+ + Adenosyl cobinamide phosphate  (cytosol)
   Genes: PAr_S19_assembly.RAST.CDS.6320

32. rxn04413 (rxn04413_c0), EC 2.7.1.156
   GTP + Adenosyl cobinamide → GDP + H+ + Adenosyl cobinamide phosphate  (cytosol)
   Genes: PAr_S19_assembly.RAST.CDS.6320

33. cobyrinate L glutamine amido ligase ADP forming (rxn06979_c0), EC 6.3.5.11
   2 H2O + 2 ATP + 2 L-Glutamine + Cobyrinate → 2 ADP + 2 Phosphate + 2 L-Glutamate + 2 H+ + Cob(II)yrinate diamide  (cytosol)
   Genes: PAr_S19_assembly.RAST.CDS.6315 or PAr_S19_assembly.RAST.CDS.6315_mRNA

34. cob(II)yrinic acid-a,c-diamide:FMN oxidoreductase (rxn11650_c0), EC 1.16.8.1
   FMNH2 + 2 Cob(II)yrinate diamide ⇌ FMN + 3 H+ + 2 Cob(I)yrinate diamide  (cytosol)
   Genes: PAr_S19_assembly.RAST.CDS.4706 or PAr_S19_assembly.RAST.CDS.4706_mRNA

35. ATP:cob(I)yrinic acid-a,c-diamide Cobeta-adenosyltransferase (rxn03535_c0), EC 2.5.1.17
   ATP + H+ + Cob(I)yrinate diamide → Triphosphate + Adenosyl cobyrinate diamide  (cytosol)
   Genes: PAr_S19_assembly.RAST.CDS.6314 or (PAr_S19_assembly.RAST.CDS.2523 or PAr_S19_assembly.RAST.CDS.2523_mRNA)

36. adenosylcobyric acid synthase (glutamine-hydrolysing) (rxn03540_c0), EC 6.3.5.10
   4 H2O + 4 ATP + 4 L-Glutamine + Adenosyl cobyrinate diamide → 4 ADP + 4 Phosphate + 4 L-Glutamate + 4 H+ + Adenosylcobyric acid  (cytosol)
   Genes: PAr_S19_assembly.RAST.CDS.6319 or PAr_S19_assembly.RAST.CDS.6319_mRNA

37. adenosylcobyric acid:(R)-1-aminopropan-2-ol ligase (ADP-forming) (rxn05054_c0), EC 6.3.1.10
   ATP + 1-Aminopropan-2-ol + Adenosylcobyric acid → ADP + Phosphate + H+ + Adenosyl cobinamide  (cytosol)
   Genes: PAr_S19_assembly.RAST.CDS.6317 or PAr_S19_assembly.RAST.CDS.6317_mRNA

38. hydrogenobyrinic-acid-a,c-diamide:cobalt cobalt-ligase (ADP-forming) (rxn03542_c0), EC 6.6.1.2
   H2O + ATP + Co2+ + Hydrogenobyrinate diamide ⇌ ADP + Phosphate + 5 H+ + Cob(II)yrinate diamide  (cytosol)
   Genes: PAr_S19_assembly.RAST.CDS.4928 or PAr_S19_assembly.RAST.CDS.4928_mRNA

39. Nicotinate nucleotide dimethylbenzimidazole phospho D ribosyltransferase (rxn02897_c0), EC 2.4.2.21
   Nicotinate ribonucleotide + Dimethylbenzimidazole ⇌ H+ + Niacin + alpha-Ribazole 5'-phosphate  (cytosol)
   Genes: PAr_S19_assembly.RAST.CDS.6321 or PAr_S19_assembly.RAST.CDS.6321_mRNA

40. alpha-ribazole 5-phosphate phosphatase (rxn03150_c0), EC 3.1.3.73
   H2O + alpha-Ribazole 5'-phosphate → Phosphate + alpha-Ribazole  (cytosol)
   Genes: PAr_S19_assembly.RAST.CDS.6322 or PAr_S19_assembly.RAST.CDS.6322_mRNA

Genes: PAr_S19_assembly.RAST.CDS.5964, PAr_S19_assembly.RAST.CDS.5964_mRNA, PAr_S19_assembly.RAST.CDS.4139, PAr_S19_assembly.RAST.CDS.4139_mRNA, PAr_S19_assembly.RAST.CDS.6317, PAr_S19_assembly.RAST.CDS.6317_mRNA, PAr_S19_assembly.RAST.CDS.5264, PAr_S19_assembly.RAST.CDS.5264_mRNA, PAr_S19_assembly.RAST.CDS.1380, PAr_S19_assembly.RAST.CDS.1380_mRNA, PAr_S19_assembly.RAST.CDS.1381, PAr_S19_assembly.RAST.CDS.1381_mRNA, PAr_S19_assembly.RAST.CDS.6314, PAr_S19_assembly.RAST.CDS.2523, PAr_S19_assembly.RAST.CDS.2523_mRNA, PAr_S19_assembly.RAST.CDS.1401, PAr_S19_assembly.RAST.CDS.1401_mRNA, PAr_S19_assembly.RAST.CDS.4666, PAr_S19_assembly.RAST.CDS.4666_mRNA, PAr_S19_assembly.RAST.CDS.4325, PAr_S19_assembly.RAST.CDS.6318, PAr_S19_assembly.RAST.CDS.6318_mRNA, PAr_S19_assembly.RAST.CDS.6320, PAr_S19_assembly.RAST.CDS.4094, PAr_S19_assembly.RAST.CDS.4094_mRNA, PAr_S19_assembly.RAST.CDS.6319, PAr_S19_assembly.RAST.CDS.6319_mRNA, PAr_S19_assembly.RAST.CDS.3917, PAr_S19_assembly.RAST.CDS.3917_mRNA, PAr_S19_assembly.RAST.CDS.5261, PAr_S19_assembly.RAST.CDS.5261_mRNA, PAr_S19_assembly.RAST.CDS.4933, PAr_S19_assembly.RAST.CDS.4933_mRNA, PAr_S19_assembly.RAST.CDS.4706, PAr_S19_assembly.RAST.CDS.4706_mRNA, PAr_S19_assembly.RAST.CDS.5260, PAr_S19_assembly.RAST.CDS.6322, PAr_S19_assembly.RAST.CDS.6322_mRNA, PAr_S19_assembly.RAST.CDS.1108, PAr_S19_assembly.RAST.CDS.1108_mRNA, PAr_S19_assembly.RAST.CDS.6323, PAr_S19_assembly.RAST.CDS.6323_mRNA, PAr_S19_assembly.RAST.CDS.5265, PAr_S19_assembly.RAST.CDS.6315, PAr_S19_assembly.RAST.CDS.6315_mRNA, PAr_S19_assembly.RAST.CDS.3978, PAr_S19_assembly.RAST.CDS.3978_mRNA, PAr_S19_assembly.RAST.CDS.5611, PAr_S19_assembly.RAST.CDS.5611_mRNA, PAr_S19_assembly.RAST.CDS.5262, PAr_S19_assembly.RAST.CDS.6321, PAr_S19_assembly.RAST.CDS.6321_mRNA, PAr_S19_assembly.RAST.CDS.5263, PAr_S19_assembly.RAST.CDS.5263_mRNA, PAr_S19_assembly.RAST.CDS.5259, PAr_S19_assembly.RAST.CDS.5259_mRNA, PAr_S19_assembly.RAST.CDS.6076, PAr_S19_assembly.RAST.CDS.6076_mRNA, PAr_S19_assembly.RAST.CDS.6104, PAr_S19_assembly.RAST.CDS.6104_mRNA, PAr_S19_assembly.RAST.CDS.4928, PAr_S19_assembly.RAST.CDS.4928_mRNA, PAr_S19_assembly.RAST.CDS.1055, PAr_S19_assembly.RAST.CDS.1055_mRNA, PAr_S19_assembly.RAST.CDS.1056, PAr_S19_assembly.RAST.CDS.4543